Arachidonic acid metabolism in Homo sapiens (part 3 of 8)
Subsystem of ecModel (SysBioChalmers/EnzymeConstrained_humanModels), a genome-scale metabolic model of Homo sapiens. It holds 1566 reactions and 108 genes.

reaction | equation | compartment | EC | gene rule | PMID
HMR_0946No14: (No14) | 2.1786e-05 prot_Q7Z449 [extracellular] + pmet_HMR_0946 [cytosol] => 8,9-EET [cytosol] + H2O [cytosol] + NADP+ [cytosol] | several | - | CYP2U1 | -
HMR_0946No15: (No15) | 2.1786e-05 prot_P08684 [extracellular] + pmet_HMR_0946 [cytosol] => 8,9-EET [cytosol] + H2O [cytosol] + NADP+ [cytosol] | several | - | CYP3A4 | -
HMR_0946No16: (No16) | 2.1786e-05 prot_P24462 [extracellular] + pmet_HMR_0946 [cytosol] => 8,9-EET [cytosol] + H2O [cytosol] + NADP+ [cytosol] | several | - | CYP3A7 | -
HMR_0946No17: (No17) | 1.177e-05 prot_P33261 [extracellular] + pmet_HMR_0946 [cytosol] => 8,9-EET [cytosol] + H2O [cytosol] + NADP+ [cytosol] | several | - | CYP2C19 | -
HMR_0946No18: (No18) | 2.1786e-05 prot_Q96SQ9 [extracellular] + pmet_HMR_0946 [cytosol] => 8,9-EET [cytosol] + H2O [cytosol] + NADP+ [cytosol] | several | - | CYP2S1 | -
HMR_0946No19: (No19) | 0.0006065 prot_Q9HBI6 [extracellular] + pmet_HMR_0946 [cytosol] => 8,9-EET [cytosol] + H2O [cytosol] + NADP+ [cytosol] | several | - | CYP4F11 | -
HMR_0946No20: (No20) | 2.1786e-05 prot_Q86W10 [extracellular] + pmet_HMR_0946 [cytosol] => 8,9-EET [cytosol] + H2O [cytosol] + NADP+ [cytosol] | several | - | CYP4Z1 | -
HMR_0946No21: (No21) | 2.1786e-05 prot_Q9HCS2 [extracellular] + pmet_HMR_0946 [cytosol] => 8,9-EET [cytosol] + H2O [cytosol] + NADP+ [cytosol] | several | - | CYP4F12 | -
HMR_0946No22: (No22) | 2.1786e-05 prot_Q8N118 [extracellular] + pmet_HMR_0946 [cytosol] => 8,9-EET [cytosol] + H2O [cytosol] + NADP+ [cytosol] | several | - | CYP4X1 | -
HMR_0946No23: (No23) | 2.1786e-05 prot_P98187 [extracellular] + pmet_HMR_0946 [cytosol] => 8,9-EET [cytosol] + H2O [cytosol] + NADP+ [cytosol] | several | - | CYP4F8 | -
HMR_0946No24: (No24) | 1.177e-05 prot_P20813 [extracellular] + pmet_HMR_0946 [cytosol] => 8,9-EET [cytosol] + H2O [cytosol] + NADP+ [cytosol] | several | - | CYP2B6 | -
HMR_0946No25: (No25) | 2.1786e-05 prot_P24903 [extracellular] + pmet_HMR_0946 [cytosol] => 8,9-EET [cytosol] + H2O [cytosol] + NADP+ [cytosol] | several | - | CYP2F1 | -
HMR_0946No26: (No26) | 2.1786e-05 prot_Q16696 [extracellular] + pmet_HMR_0946 [cytosol] => 8,9-EET [cytosol] + H2O [cytosol] + NADP+ [cytosol] | several | - | CYP2A13 | -
HMR_0946No27: (No27) | 2.1786e-05 prot_P20853 [extracellular] + pmet_HMR_0946 [cytosol] => 8,9-EET [cytosol] + H2O [cytosol] + NADP+ [cytosol] | several | - | CYP2A7 | -
HMR_0946No28: (No28) | 1.177e-05 prot_P11509 [extracellular] + pmet_HMR_0946 [cytosol] => 8,9-EET [cytosol] + H2O [cytosol] + NADP+ [cytosol] | several | - | CYP2A6 | -
arm_HMR_0947: (arm) | arachidonate + FADH2 + O2 => pmet_HMR_0947 | cytosol | - | CYP3A43 or CYP2D6 or CYP3A5 or CYP2C18 or CYP2E1 or CYP2J2 or CYP19A1 or CYP1B1 or CYP2C9 or CYP2C8 or CYP1A1 or CYP1A2 or CYP4B1 or CYP2U1 or CYP3A4 or CYP3A7 or CYP2C19 or CYP2S1 or CYP4F11 or CYP4Z1 or CYP4F12 or CYP4X1 or CYP4F8 or CYP2B6 or CYP2F1 or CYP2A13 or CYP2A7 or CYP2A6 or CYP3A7-CYP3A51P | -
HMR_0947No1: (No1) | 2.2694e-06 prot_Q9HB55 [extracellular] + pmet_HMR_0947 [cytosol] => 8,9-EET [cytosol] + FAD [cytosol] + H2O [cytosol] | several | - | CYP3A43 | -
HMR_0947No2: (No2) | 2.2694e-06 prot_P10635 [extracellular] + pmet_HMR_0947 [cytosol] => 8,9-EET [cytosol] + FAD [cytosol] + H2O [cytosol] | several | - | CYP2D6 | -
HMR_0947No3: (No3) | 2.2694e-06 prot_P20815 [extracellular] + pmet_HMR_0947 [cytosol] => 8,9-EET [cytosol] + FAD [cytosol] + H2O [cytosol] | several | - | CYP3A5 | -
HMR_0947No4: (No4) | 2.2694e-06 prot_P33260 [extracellular] + pmet_HMR_0947 [cytosol] => 8,9-EET [cytosol] + FAD [cytosol] + H2O [cytosol] | several | - | CYP2C18 | -
HMR_0947No5: (No5) | 1.7147e-05 prot_P05181 [extracellular] + pmet_HMR_0947 [cytosol] => 8,9-EET [cytosol] + FAD [cytosol] + H2O [cytosol] | several | - | CYP2E1 | -
HMR_0947No6: (No6) | 2.2694e-06 prot_P51589 [extracellular] + pmet_HMR_0947 [cytosol] => 8,9-EET [cytosol] + FAD [cytosol] + H2O [cytosol] | several | - | CYP2J2 | -
HMR_0947No7: (No7) | 5.3163e-06 prot_P11511 [extracellular] + pmet_HMR_0947 [cytosol] => 8,9-EET [cytosol] + FAD [cytosol] + H2O [cytosol] | several | - | CYP19A1 | -
HMR_0947No8: (No8) | 2.2694e-06 prot_Q16678 [extracellular] + pmet_HMR_0947 [cytosol] => 8,9-EET [cytosol] + FAD [cytosol] + H2O [cytosol] | several | - | CYP1B1 | -
HMR_0947No9: (No9) | 1.7147e-05 prot_P11712 [extracellular] + pmet_HMR_0947 [cytosol] => 8,9-EET [cytosol] + FAD [cytosol] + H2O [cytosol] | several | - | CYP2C9 | -
HMR_0947No10: (No10) | 2.2694e-06 prot_P10632 [extracellular] + pmet_HMR_0947 [cytosol] => 8,9-EET [cytosol] + FAD [cytosol] + H2O [cytosol] | several | - | CYP2C8 | -
HMR_0947No11: (No11) | 2.2694e-06 prot_P04798 [extracellular] + pmet_HMR_0947 [cytosol] => 8,9-EET [cytosol] + FAD [cytosol] + H2O [cytosol] | several | - | CYP1A1 | -
HMR_0947No12: (No12) | 2.2694e-06 prot_P05177 [extracellular] + pmet_HMR_0947 [cytosol] => 8,9-EET [cytosol] + FAD [cytosol] + H2O [cytosol] | several | - | CYP1A2 | -
HMR_0947No13: (No13) | 2.2694e-06 prot_P13584 [extracellular] + pmet_HMR_0947 [cytosol] => 8,9-EET [cytosol] + FAD [cytosol] + H2O [cytosol] | several | - | CYP4B1 | -
HMR_0947No14: (No14) | 2.2694e-06 prot_Q7Z449 [extracellular] + pmet_HMR_0947 [cytosol] => 8,9-EET [cytosol] + FAD [cytosol] + H2O [cytosol] | several | - | CYP2U1 | -
HMR_0947No15: (No15) | 0.0022222 prot_P08684 [extracellular] + pmet_HMR_0947 [cytosol] => 8,9-EET [cytosol] + FAD [cytosol] + H2O [cytosol] | several | - | CYP3A4 | -
HMR_0947No16: (No16) | 2.2694e-06 prot_P24462 [extracellular] + pmet_HMR_0947 [cytosol] => 8,9-EET [cytosol] + FAD [cytosol] + H2O [cytosol] | several | - | CYP3A7 | -
HMR_0947No17: (No17) | 1.7147e-05 prot_P33261 [extracellular] + pmet_HMR_0947 [cytosol] => 8,9-EET [cytosol] + FAD [cytosol] + H2O [cytosol] | several | - | CYP2C19 | -
HMR_0947No18: (No18) | 2.2694e-06 prot_Q96SQ9 [extracellular] + pmet_HMR_0947 [cytosol] => 8,9-EET [cytosol] + FAD [cytosol] + H2O [cytosol] | several | - | CYP2S1 | -
HMR_0947No19: (No19) | 0.0006065 prot_Q9HBI6 [extracellular] + pmet_HMR_0947 [cytosol] => 8,9-EET [cytosol] + FAD [cytosol] + H2O [cytosol] | several | - | CYP4F11 | -
HMR_0947No20: (No20) | 2.2694e-06 prot_Q86W10 [extracellular] + pmet_HMR_0947 [cytosol] => 8,9-EET [cytosol] + FAD [cytosol] + H2O [cytosol] | several | - | CYP4Z1 | -
HMR_0947No21: (No21) | 2.2694e-06 prot_Q9HCS2 [extracellular] + pmet_HMR_0947 [cytosol] => 8,9-EET [cytosol] + FAD [cytosol] + H2O [cytosol] | several | - | CYP4F12 | -
HMR_0947No22: (No22) | 2.2694e-06 prot_Q8N118 [extracellular] + pmet_HMR_0947 [cytosol] => 8,9-EET [cytosol] + FAD [cytosol] + H2O [cytosol] | several | - | CYP4X1 | -
HMR_0947No23: (No23) | 2.2694e-06 prot_P98187 [extracellular] + pmet_HMR_0947 [cytosol] => 8,9-EET [cytosol] + FAD [cytosol] + H2O [cytosol] | several | - | CYP4F8 | -
HMR_0947No24: (No24) | 1.7147e-05 prot_P20813 [extracellular] + pmet_HMR_0947 [cytosol] => 8,9-EET [cytosol] + FAD [cytosol] + H2O [cytosol] | several | - | CYP2B6 | -
HMR_0947No25: (No25) | 2.2694e-06 prot_P24903 [extracellular] + pmet_HMR_0947 [cytosol] => 8,9-EET [cytosol] + FAD [cytosol] + H2O [cytosol] | several | - | CYP2F1 | -
HMR_0947No26: (No26) | 2.2694e-06 prot_Q16696 [extracellular] + pmet_HMR_0947 [cytosol] => 8,9-EET [cytosol] + FAD [cytosol] + H2O [cytosol] | several | - | CYP2A13 | -
HMR_0947No27: (No27) | 2.2694e-06 prot_P20853 [extracellular] + pmet_HMR_0947 [cytosol] => 8,9-EET [cytosol] + FAD [cytosol] + H2O [cytosol] | several | - | CYP2A7 | -
HMR_0947No28: (No28) | 1.7147e-05 prot_P11509 [extracellular] + pmet_HMR_0947 [cytosol] => 8,9-EET [cytosol] + FAD [cytosol] + H2O [cytosol] | several | - | CYP2A6 | -
arm_HMR_0948: (arm) | arachidonate + FADH2 + O2 => pmet_HMR_0948 | endoplasmic reticulum | - | CYP3A43 or CYP2D6 or CYP3A5 or CYP2C18 or CYP2E1 or CYP2J2 or CYP19A1 or CYP1B1 or CYP2C9 or CYP2C8 or CYP1A1 or CYP1A2 or CYP4B1 or CYP2U1 or CYP3A4 or CYP3A7 or CYP2C19 or CYP2S1 or CYP4F11 or CYP4Z1 or CYP4F12 or CYP4X1 or CYP4F8 or CYP2B6 or CYP2F1 or CYP2A13 or CYP2A7 or CYP2A6 or CYP3A7-CYP3A51P | -
HMR_0948No1: (No1) | 2.2694e-06 prot_Q9HB55 [extracellular] + pmet_HMR_0948 [endoplasmic reticulum] => 8,9-EET [endoplasmic reticulum] + FAD [endoplasmic reticulum] + H2O [endoplasmic reticulum] | several | - | CYP3A43 | -
HMR_0948No2: (No2) | 2.2694e-06 prot_P10635 [extracellular] + pmet_HMR_0948 [endoplasmic reticulum] => 8,9-EET [endoplasmic reticulum] + FAD [endoplasmic reticulum] + H2O [endoplasmic reticulum] | several | - | CYP2D6 | -
HMR_0948No3: (No3) | 2.2694e-06 prot_P20815 [extracellular] + pmet_HMR_0948 [endoplasmic reticulum] => 8,9-EET [endoplasmic reticulum] + FAD [endoplasmic reticulum] + H2O [endoplasmic reticulum] | several | - | CYP3A5 | -
HMR_0948No4: (No4) | 2.2694e-06 prot_P33260 [extracellular] + pmet_HMR_0948 [endoplasmic reticulum] => 8,9-EET [endoplasmic reticulum] + FAD [endoplasmic reticulum] + H2O [endoplasmic reticulum] | several | - | CYP2C18 | -
HMR_0948No5: (No5) | 1.7147e-05 prot_P05181 [extracellular] + pmet_HMR_0948 [endoplasmic reticulum] => 8,9-EET [endoplasmic reticulum] + FAD [endoplasmic reticulum] + H2O [endoplasmic reticulum] | several | - | CYP2E1 | -
HMR_0948No6: (No6) | 2.2694e-06 prot_P51589 [extracellular] + pmet_HMR_0948 [endoplasmic reticulum] => 8,9-EET [endoplasmic reticulum] + FAD [endoplasmic reticulum] + H2O [endoplasmic reticulum] | several | - | CYP2J2 | -
HMR_0948No7: (No7) | 5.3163e-06 prot_P11511 [extracellular] + pmet_HMR_0948 [endoplasmic reticulum] => 8,9-EET [endoplasmic reticulum] + FAD [endoplasmic reticulum] + H2O [endoplasmic reticulum] | several | - | CYP19A1 | -
HMR_0948No8: (No8) | 2.2694e-06 prot_Q16678 [extracellular] + pmet_HMR_0948 [endoplasmic reticulum] => 8,9-EET [endoplasmic reticulum] + FAD [endoplasmic reticulum] + H2O [endoplasmic reticulum] | several | - | CYP1B1 | -
HMR_0948No9: (No9) | 1.7147e-05 prot_P11712 [extracellular] + pmet_HMR_0948 [endoplasmic reticulum] => 8,9-EET [endoplasmic reticulum] + FAD [endoplasmic reticulum] + H2O [endoplasmic reticulum] | several | - | CYP2C9 | -
HMR_0948No10: (No10) | 2.2694e-06 prot_P10632 [extracellular] + pmet_HMR_0948 [endoplasmic reticulum] => 8,9-EET [endoplasmic reticulum] + FAD [endoplasmic reticulum] + H2O [endoplasmic reticulum] | several | - | CYP2C8 | -
HMR_0948No11: (No11) | 2.2694e-06 prot_P04798 [extracellular] + pmet_HMR_0948 [endoplasmic reticulum] => 8,9-EET [endoplasmic reticulum] + FAD [endoplasmic reticulum] + H2O [endoplasmic reticulum] | several | - | CYP1A1 | -
HMR_0948No12: (No12) | 2.2694e-06 prot_P05177 [extracellular] + pmet_HMR_0948 [endoplasmic reticulum] => 8,9-EET [endoplasmic reticulum] + FAD [endoplasmic reticulum] + H2O [endoplasmic reticulum] | several | - | CYP1A2 | -
HMR_0948No13: (No13) | 2.2694e-06 prot_P13584 [extracellular] + pmet_HMR_0948 [endoplasmic reticulum] => 8,9-EET [endoplasmic reticulum] + FAD [endoplasmic reticulum] + H2O [endoplasmic reticulum] | several | - | CYP4B1 | -
HMR_0948No14: (No14) | 2.2694e-06 prot_Q7Z449 [extracellular] + pmet_HMR_0948 [endoplasmic reticulum] => 8,9-EET [endoplasmic reticulum] + FAD [endoplasmic reticulum] + H2O [endoplasmic reticulum] | several | - | CYP2U1 | -
HMR_0948No15: (No15) | 0.0022222 prot_P08684 [extracellular] + pmet_HMR_0948 [endoplasmic reticulum] => 8,9-EET [endoplasmic reticulum] + FAD [endoplasmic reticulum] + H2O [endoplasmic reticulum] | several | - | CYP3A4 | -
HMR_0948No16: (No16) | 2.2694e-06 prot_P24462 [extracellular] + pmet_HMR_0948 [endoplasmic reticulum] => 8,9-EET [endoplasmic reticulum] + FAD [endoplasmic reticulum] + H2O [endoplasmic reticulum] | several | - | CYP3A7 | -
HMR_0948No17: (No17) | 1.7147e-05 prot_P33261 [extracellular] + pmet_HMR_0948 [endoplasmic reticulum] => 8,9-EET [endoplasmic reticulum] + FAD [endoplasmic reticulum] + H2O [endoplasmic reticulum] | several | - | CYP2C19 | -
HMR_0948No18: (No18) | 2.2694e-06 prot_Q96SQ9 [extracellular] + pmet_HMR_0948 [endoplasmic reticulum] => 8,9-EET [endoplasmic reticulum] + FAD [endoplasmic reticulum] + H2O [endoplasmic reticulum] | several | - | CYP2S1 | -
HMR_0948No19: (No19) | 0.0006065 prot_Q9HBI6 [extracellular] + pmet_HMR_0948 [endoplasmic reticulum] => 8,9-EET [endoplasmic reticulum] + FAD [endoplasmic reticulum] + H2O [endoplasmic reticulum] | several | - | CYP4F11 | -
HMR_0948No20: (No20) | 2.2694e-06 prot_Q86W10 [extracellular] + pmet_HMR_0948 [endoplasmic reticulum] => 8,9-EET [endoplasmic reticulum] + FAD [endoplasmic reticulum] + H2O [endoplasmic reticulum] | several | - | CYP4Z1 | -
HMR_0948No21: (No21) | 2.2694e-06 prot_Q9HCS2 [extracellular] + pmet_HMR_0948 [endoplasmic reticulum] => 8,9-EET [endoplasmic reticulum] + FAD [endoplasmic reticulum] + H2O [endoplasmic reticulum] | several | - | CYP4F12 | -
HMR_0948No22: (No22) | 2.2694e-06 prot_Q8N118 [extracellular] + pmet_HMR_0948 [endoplasmic reticulum] => 8,9-EET [endoplasmic reticulum] + FAD [endoplasmic reticulum] + H2O [endoplasmic reticulum] | several | - | CYP4X1 | -
HMR_0948No23: (No23) | 2.2694e-06 prot_P98187 [extracellular] + pmet_HMR_0948 [endoplasmic reticulum] => 8,9-EET [endoplasmic reticulum] + FAD [endoplasmic reticulum] + H2O [endoplasmic reticulum] | several | - | CYP4F8 | -
HMR_0948No24: (No24) | 1.7147e-05 prot_P20813 [extracellular] + pmet_HMR_0948 [endoplasmic reticulum] => 8,9-EET [endoplasmic reticulum] + FAD [endoplasmic reticulum] + H2O [endoplasmic reticulum] | several | - | CYP2B6 | -
HMR_0948No25: (No25) | 2.2694e-06 prot_P24903 [extracellular] + pmet_HMR_0948 [endoplasmic reticulum] => 8,9-EET [endoplasmic reticulum] + FAD [endoplasmic reticulum] + H2O [endoplasmic reticulum] | several | - | CYP2F1 | -
HMR_0948No26: (No26) | 2.2694e-06 prot_Q16696 [extracellular] + pmet_HMR_0948 [endoplasmic reticulum] => 8,9-EET [endoplasmic reticulum] + FAD [endoplasmic reticulum] + H2O [endoplasmic reticulum] | several | - | CYP2A13 | -
HMR_0948No27: (No27) | 2.2694e-06 prot_P20853 [extracellular] + pmet_HMR_0948 [endoplasmic reticulum] => 8,9-EET [endoplasmic reticulum] + FAD [endoplasmic reticulum] + H2O [endoplasmic reticulum] | several | - | CYP2A7 | -
HMR_0948No28: (No28) | 1.7147e-05 prot_P11509 [extracellular] + pmet_HMR_0948 [endoplasmic reticulum] => 8,9-EET [endoplasmic reticulum] + FAD [endoplasmic reticulum] + H2O [endoplasmic reticulum] | several | - | CYP2A6 | -
arm_HMR_0950: (arm) | arachidonate + H+ + NADPH + O2 => pmet_HMR_0950 | cytosol | - | CYP3A43 or CYP2D6 or CYP3A5 or CYP2C18 or CYP2E1 or CYP2J2 or CYP19A1 or CYP1B1 or CYP2C9 or CYP2C8 or CYP1A1 or CYP1A2 or CYP4B1 or CYP2U1 or CYP3A4 or CYP3A7 or CYP2C19 or CYP2S1 or CYP4F11 or CYP4Z1 or CYP4F12 or CYP4X1 or CYP4F8 or CYP2B6 or CYP2F1 or CYP2A13 or CYP2A7 or CYP2A6 | -
HMR_0950No1: (No1) | 2.1786e-05 prot_Q9HB55 [extracellular] + pmet_HMR_0950 [cytosol] => 11,12-EET [cytosol] + H2O [cytosol] + NADP+ [cytosol] | several | - | CYP3A43 | -
arm_HMR_0953: (arm) | 11,12-EET + H2O => pmet_HMR_0953 | cytosol | - | EPHX2 or EPHX1 | -
HMR_0953No1: (No1) | 5.5556e-05 prot_P34913 [extracellular] + pmet_HMR_0953 [cytosol] => 11,12-DHET [cytosol] | several | - | EPHX2 | -
HMR_0953No2: (No2) | 0.00020745 prot_P07099 [extracellular] + pmet_HMR_0953 [cytosol] => 11,12-DHET [cytosol] | several | - | EPHX1 | -
arm_HMR_1065: (arm) | 11,12-EET + ATP + CoA + 2 H2O + NAD+ + O2 => pmet_HMR_1065 | cytosol | - | ACAA1 or HSD17B10 or HADHA or ACOX3 or ACOT7 or ACOT8 or ACOT2 or ECHS1 or SLC27A1 or HSD17B4 or BAAT or HADHB or HADH or SLC27A2 or SLC27A3 or AASDH or ACOX1 or ACSF2 or SLC27A4 or ACAA2 or ACSF3 or ACOT4 or ACOT1 or AMACR | -
HMR_1065No1: (No1) | 1.8769e-05 prot_P09110 [extracellular] + pmet_HMR_1065 [cytosol] => 9,10-epoxy-(6Z,12Z)-octadecadienoic acid [cytosol] + acetyl-CoA [cytosol] + AMP [cytosol] + H2O2 [cytosol] + NADH [cytosol] + PPi [cytosol] | several | - | ACAA1 | -
arm_HMR_1066: (arm) | 9,10-epoxy-(6Z,12Z)-octadecadienoic acid + ATP + CoA + 2 H2O + NAD+ + O2 => pmet_HMR_1066 | cytosol | - | ACAA1 or HSD17B10 or HADHA or ACOX3 or ACOT7 or ACOT8 or ACOT2 or ECHS1 or SLC27A1 or HSD17B4 or BAAT or HADHB or HADH or SLC27A2 or SLC27A3 or AASDH or ACOX1 or ACSF2 or SLC27A4 or ACAA2 or ACSF3 or ACOT4 or ACOT1 or AMACR | -
HMR_1066No1: (No1) | 1.8769e-05 prot_P09110 [extracellular] + pmet_HMR_1066 [cytosol] => 7,8-epoxy-(4Z,10Z)-hexadecadienoic acid [cytosol] + acetyl-CoA [cytosol] + AMP [cytosol] + 2 H+ [cytosol] + H2O2 [cytosol] + NADH [cytosol] + PPi [cytosol] | several | - | ACAA1 | -
arm_HMR_1067: (arm) | 7,8-epoxy-(4Z,10Z)-hexadecadienoic acid + ATP + CoA + 2 H2O + NAD+ + O2 => pmet_HMR_1067 | cytosol | - | ACAA1 or HSD17B10 or HADHA or ACOX3 or ACOT7 or ACOT8 or ACOT2 or ECHS1 or SLC27A1 or HSD17B4 or BAAT or HADHB or HADH or SLC27A2 or SLC27A3 or AASDH or ACOX1 or ACSF2 or SLC27A4 or ACAA2 or ACSF3 or ACOT4 or ACOT1 or AMACR | -
HMR_1067No1: (No1) | 1.8769e-05 prot_P09110 [extracellular] + pmet_HMR_1067 [cytosol] => 5,6-epoxy-(8Z)-tetradecenoic acid [cytosol] + acetyl-CoA [cytosol] + AMP [cytosol] + H2O2 [cytosol] + NADH [cytosol] + PPi [cytosol] | several | - | ACAA1 | -
HMR_1067No2: (No2) | 1.5288e-07 prot_Q99714 [extracellular] + pmet_HMR_1067 [cytosol] => 5,6-epoxy-(8Z)-tetradecenoic acid [cytosol] + acetyl-CoA [cytosol] + AMP [cytosol] + H2O2 [cytosol] + NADH [cytosol] + PPi [cytosol] | several | - | HSD17B10 | -
HMR_1067No3: (No3) | 2.3837e-06 prot_P40939 [extracellular] + pmet_HMR_1067 [cytosol] => 5,6-epoxy-(8Z)-tetradecenoic acid [cytosol] + acetyl-CoA [cytosol] + AMP [cytosol] + H2O2 [cytosol] + NADH [cytosol] + PPi [cytosol] | several | - | HADHA | -
HMR_1067No4: (No4) | 12.8601 prot_O15254 [extracellular] + pmet_HMR_1067 [cytosol] => 5,6-epoxy-(8Z)-tetradecenoic acid [cytosol] + acetyl-CoA [cytosol] + AMP [cytosol] + H2O2 [cytosol] + NADH [cytosol] + PPi [cytosol] | several | - | ACOX3 | -
HMR_1067No5: (No5) | 8.4175e-07 prot_O00154 [extracellular] + pmet_HMR_1067 [cytosol] => 5,6-epoxy-(8Z)-tetradecenoic acid [cytosol] + acetyl-CoA [cytosol] + AMP [cytosol] + H2O2 [cytosol] + NADH [cytosol] + PPi [cytosol] | several | - | ACOT7 | -
HMR_1067No6: (No6) | 1.5964e-07 prot_O14734 [extracellular] + pmet_HMR_1067 [cytosol] => 5,6-epoxy-(8Z)-tetradecenoic acid [cytosol] + acetyl-CoA [cytosol] + AMP [cytosol] + H2O2 [cytosol] + NADH [cytosol] + PPi [cytosol] | several | - | ACOT8 | -
HMR_1067No7: (No7) | 8.4175e-07 prot_P49753 [extracellular] + pmet_HMR_1067 [cytosol] => 5,6-epoxy-(8Z)-tetradecenoic acid [cytosol] + acetyl-CoA [cytosol] + AMP [cytosol] + H2O2 [cytosol] + NADH [cytosol] + PPi [cytosol] | several | - | ACOT2 | -
HMR_1067No8: (No8) | 4.9017e-08 prot_P30084 [extracellular] + pmet_HMR_1067 [cytosol] => 5,6-epoxy-(8Z)-tetradecenoic acid [cytosol] + acetyl-CoA [cytosol] + AMP [cytosol] + H2O2 [cytosol] + NADH [cytosol] + PPi [cytosol] | several | - | ECHS1 | -
HMR_1067No9: (No9) | 4.6296e-05 prot_Q6PCB7 [extracellular] + pmet_HMR_1067 [cytosol] => 5,6-epoxy-(8Z)-tetradecenoic acid [cytosol] + acetyl-CoA [cytosol] + AMP [cytosol] + H2O2 [cytosol] + NADH [cytosol] + PPi [cytosol] | several | - | SLC27A1 | -
HMR_1067No10: (No10) | 1.4172e-06 prot_P51659 [extracellular] + pmet_HMR_1067 [cytosol] => 5,6-epoxy-(8Z)-tetradecenoic acid [cytosol] + acetyl-CoA [cytosol] + AMP [cytosol] + H2O2 [cytosol] + NADH [cytosol] + PPi [cytosol] | several | - | HSD17B4 | -
HMR_1067No11: (No11) | 8.4175e-07 prot_Q14032 [extracellular] + pmet_HMR_1067 [cytosol] => 5,6-epoxy-(8Z)-tetradecenoic acid [cytosol] + acetyl-CoA [cytosol] + AMP [cytosol] + H2O2 [cytosol] + NADH [cytosol] + PPi [cytosol] | several | - | BAAT | -
HMR_1067No12: (No12) | 1.8769e-05 prot_P55084 [extracellular] + pmet_HMR_1067 [cytosol] => 5,6-epoxy-(8Z)-tetradecenoic acid [cytosol] + acetyl-CoA [cytosol] + AMP [cytosol] + H2O2 [cytosol] + NADH [cytosol] + PPi [cytosol] | several | - | HADHB | -
HMR_1067No13: (No13) | 1.5288e-07 prot_Q16836 [extracellular] + pmet_HMR_1067 [cytosol] => 5,6-epoxy-(8Z)-tetradecenoic acid [cytosol] + acetyl-CoA [cytosol] + AMP [cytosol] + H2O2 [cytosol] + NADH [cytosol] + PPi [cytosol] | several | - | HADH | -
HMR_1067No14: (No14) | 0.0095785 prot_O14975 [extracellular] + pmet_HMR_1067 [cytosol] => 5,6-epoxy-(8Z)-tetradecenoic acid [cytosol] + acetyl-CoA [cytosol] + AMP [cytosol] + H2O2 [cytosol] + NADH [cytosol] + PPi [cytosol] | several | - | SLC27A2 | -
HMR_1067No15: (No15) | 4.6296e-05 prot_Q5K4L6 [extracellular] + pmet_HMR_1067 [cytosol] => 5,6-epoxy-(8Z)-tetradecenoic acid [cytosol] + acetyl-CoA [cytosol] + AMP [cytosol] + H2O2 [cytosol] + NADH [cytosol] + PPi [cytosol] | several | - | SLC27A3 | -
HMR_1067No16: (No16) | 4.6296e-05 prot_Q4L235 [extracellular] + pmet_HMR_1067 [cytosol] => 5,6-epoxy-(8Z)-tetradecenoic acid [cytosol] + acetyl-CoA [cytosol] + AMP [cytosol] + H2O2 [cytosol] + NADH [cytosol] + PPi [cytosol] | several | - | AASDH | -
HMR_1067No17: (No17) | 12.8601 prot_Q15067 [extracellular] + pmet_HMR_1067 [cytosol] => 5,6-epoxy-(8Z)-tetradecenoic acid [cytosol] + acetyl-CoA [cytosol] + AMP [cytosol] + H2O2 [cytosol] + NADH [cytosol] + PPi [cytosol] | several | - | ACOX1 | -
HMR_1067No18: (No18) | 4.6296e-05 prot_Q96CM8 [extracellular] + pmet_HMR_1067 [cytosol] => 5,6-epoxy-(8Z)-tetradecenoic acid [cytosol] + acetyl-CoA [cytosol] + AMP [cytosol] + H2O2 [cytosol] + NADH [cytosol] + PPi [cytosol] | several | - | ACSF2 | -
HMR_1067No19: (No19) | 4.6296e-05 prot_Q6P1M0 [extracellular] + pmet_HMR_1067 [cytosol] => 5,6-epoxy-(8Z)-tetradecenoic acid [cytosol] + acetyl-CoA [cytosol] + AMP [cytosol] + H2O2 [cytosol] + NADH [cytosol] + PPi [cytosol] | several | - | SLC27A4 | -
HMR_1067No20: (No20) | 1.8769e-05 prot_P42765 [extracellular] + pmet_HMR_1067 [cytosol] => 5,6-epoxy-(8Z)-tetradecenoic acid [cytosol] + acetyl-CoA [cytosol] + AMP [cytosol] + H2O2 [cytosol] + NADH [cytosol] + PPi [cytosol] | several | - | ACAA2 | -
HMR_1067No21: (No21) | 4.6296e-05 prot_Q4G176 [extracellular] + pmet_HMR_1067 [cytosol] => 5,6-epoxy-(8Z)-tetradecenoic acid [cytosol] + acetyl-CoA [cytosol] + AMP [cytosol] + H2O2 [cytosol] + NADH [cytosol] + PPi [cytosol] | several | - | ACSF3 | -
HMR_1067No22: (No22) | 8.4175e-07 prot_Q8N9L9 [extracellular] + pmet_HMR_1067 [cytosol] => 5,6-epoxy-(8Z)-tetradecenoic acid [cytosol] + acetyl-CoA [cytosol] + AMP [cytosol] + H2O2 [cytosol] + NADH [cytosol] + PPi [cytosol] | several | - | ACOT4 | -
HMR_1067No23: (No23) | 8.4175e-07 prot_Q86TX2 [extracellular] + pmet_HMR_1067 [cytosol] => 5,6-epoxy-(8Z)-tetradecenoic acid [cytosol] + acetyl-CoA [cytosol] + AMP [cytosol] + H2O2 [cytosol] + NADH [cytosol] + PPi [cytosol] | several | - | ACOT1 | -
HMR_1067No24: (No24) | 4.5612e-06 prot_Q9UHK6 [extracellular] + pmet_HMR_1067 [cytosol] => 5,6-epoxy-(8Z)-tetradecenoic acid [cytosol] + acetyl-CoA [cytosol] + AMP [cytosol] + H2O2 [cytosol] + NADH [cytosol] + PPi [cytosol] | several | - | AMACR | -
HMR_1066No2: (No2) | 1.5288e-07 prot_Q99714 [extracellular] + pmet_HMR_1066 [cytosol] => 7,8-epoxy-(4Z,10Z)-hexadecadienoic acid [cytosol] + acetyl-CoA [cytosol] + AMP [cytosol] + 2 H+ [cytosol] + H2O2 [cytosol] + NADH [cytosol] + PPi [cytosol] | several | - | HSD17B10 | -
HMR_1066No3: (No3) | 2.3837e-06 prot_P40939 [extracellular] + pmet_HMR_1066 [cytosol] => 7,8-epoxy-(4Z,10Z)-hexadecadienoic acid [cytosol] + acetyl-CoA [cytosol] + AMP [cytosol] + 2 H+ [cytosol] + H2O2 [cytosol] + NADH [cytosol] + PPi [cytosol] | several | - | HADHA | -
HMR_1066No4: (No4) | 12.8601 prot_O15254 [extracellular] + pmet_HMR_1066 [cytosol] => 7,8-epoxy-(4Z,10Z)-hexadecadienoic acid [cytosol] + acetyl-CoA [cytosol] + AMP [cytosol] + 2 H+ [cytosol] + H2O2 [cytosol] + NADH [cytosol] + PPi [cytosol] | several | - | ACOX3 | -
HMR_1066No5: (No5) | 8.4175e-07 prot_O00154 [extracellular] + pmet_HMR_1066 [cytosol] => 7,8-epoxy-(4Z,10Z)-hexadecadienoic acid [cytosol] + acetyl-CoA [cytosol] + AMP [cytosol] + 2 H+ [cytosol] + H2O2 [cytosol] + NADH [cytosol] + PPi [cytosol] | several | - | ACOT7 | -
HMR_1066No6: (No6) | 1.5964e-07 prot_O14734 [extracellular] + pmet_HMR_1066 [cytosol] => 7,8-epoxy-(4Z,10Z)-hexadecadienoic acid [cytosol] + acetyl-CoA [cytosol] + AMP [cytosol] + 2 H+ [cytosol] + H2O2 [cytosol] + NADH [cytosol] + PPi [cytosol] | several | - | ACOT8 | -
HMR_1066No7: (No7) | 8.4175e-07 prot_P49753 [extracellular] + pmet_HMR_1066 [cytosol] => 7,8-epoxy-(4Z,10Z)-hexadecadienoic acid [cytosol] + acetyl-CoA [cytosol] + AMP [cytosol] + 2 H+ [cytosol] + H2O2 [cytosol] + NADH [cytosol] + PPi [cytosol] | several | - | ACOT2 | -
HMR_1066No8: (No8) | 4.9017e-08 prot_P30084 [extracellular] + pmet_HMR_1066 [cytosol] => 7,8-epoxy-(4Z,10Z)-hexadecadienoic acid [cytosol] + acetyl-CoA [cytosol] + AMP [cytosol] + 2 H+ [cytosol] + H2O2 [cytosol] + NADH [cytosol] + PPi [cytosol] | several | - | ECHS1 | -
HMR_1066No9: (No9) | 4.6296e-05 prot_Q6PCB7 [extracellular] + pmet_HMR_1066 [cytosol] => 7,8-epoxy-(4Z,10Z)-hexadecadienoic acid [cytosol] + acetyl-CoA [cytosol] + AMP [cytosol] + 2 H+ [cytosol] + H2O2 [cytosol] + NADH [cytosol] + PPi [cytosol] | several | - | SLC27A1 | -
HMR_1066No10: (No10) | 1.4172e-06 prot_P51659 [extracellular] + pmet_HMR_1066 [cytosol] => 7,8-epoxy-(4Z,10Z)-hexadecadienoic acid [cytosol] + acetyl-CoA [cytosol] + AMP [cytosol] + 2 H+ [cytosol] + H2O2 [cytosol] + NADH [cytosol] + PPi [cytosol] | several | - | HSD17B4 | -
HMR_1066No11: (No11) | 8.4175e-07 prot_Q14032 [extracellular] + pmet_HMR_1066 [cytosol] => 7,8-epoxy-(4Z,10Z)-hexadecadienoic acid [cytosol] + acetyl-CoA [cytosol] + AMP [cytosol] + 2 H+ [cytosol] + H2O2 [cytosol] + NADH [cytosol] + PPi [cytosol] | several | - | BAAT | -
HMR_1066No12: (No12) | 1.8769e-05 prot_P55084 [extracellular] + pmet_HMR_1066 [cytosol] => 7,8-epoxy-(4Z,10Z)-hexadecadienoic acid [cytosol] + acetyl-CoA [cytosol] + AMP [cytosol] + 2 H+ [cytosol] + H2O2 [cytosol] + NADH [cytosol] + PPi [cytosol] | several | - | HADHB | -
HMR_1066No13: (No13) | 1.5288e-07 prot_Q16836 [extracellular] + pmet_HMR_1066 [cytosol] => 7,8-epoxy-(4Z,10Z)-hexadecadienoic acid [cytosol] + acetyl-CoA [cytosol] + AMP [cytosol] + 2 H+ [cytosol] + H2O2 [cytosol] + NADH [cytosol] + PPi [cytosol] | several | - | HADH | -
HMR_1066No14: (No14) | 0.0095785 prot_O14975 [extracellular] + pmet_HMR_1066 [cytosol] => 7,8-epoxy-(4Z,10Z)-hexadecadienoic acid [cytosol] + acetyl-CoA [cytosol] + AMP [cytosol] + 2 H+ [cytosol] + H2O2 [cytosol] + NADH [cytosol] + PPi [cytosol] | several | - | SLC27A2 | -
HMR_1066No15: (No15) | 4.6296e-05 prot_Q5K4L6 [extracellular] + pmet_HMR_1066 [cytosol] => 7,8-epoxy-(4Z,10Z)-hexadecadienoic acid [cytosol] + acetyl-CoA [cytosol] + AMP [cytosol] + 2 H+ [cytosol] + H2O2 [cytosol] + NADH [cytosol] + PPi [cytosol] | several | - | SLC27A3 | -
HMR_1066No16: (No16) | 4.6296e-05 prot_Q4L235 [extracellular] + pmet_HMR_1066 [cytosol] => 7,8-epoxy-(4Z,10Z)-hexadecadienoic acid [cytosol] + acetyl-CoA [cytosol] + AMP [cytosol] + 2 H+ [cytosol] + H2O2 [cytosol] + NADH [cytosol] + PPi [cytosol] | several | - | AASDH | -
HMR_1066No17: (No17) | 12.8601 prot_Q15067 [extracellular] + pmet_HMR_1066 [cytosol] => 7,8-epoxy-(4Z,10Z)-hexadecadienoic acid [cytosol] + acetyl-CoA [cytosol] + AMP [cytosol] + 2 H+ [cytosol] + H2O2 [cytosol] + NADH [cytosol] + PPi [cytosol] | several | - | ACOX1 | -
HMR_1066No18: (No18) | 4.6296e-05 prot_Q96CM8 [extracellular] + pmet_HMR_1066 [cytosol] => 7,8-epoxy-(4Z,10Z)-hexadecadienoic acid [cytosol] + acetyl-CoA [cytosol] + AMP [cytosol] + 2 H+ [cytosol] + H2O2 [cytosol] + NADH [cytosol] + PPi [cytosol] | several | - | ACSF2 | -
HMR_1066No19: (No19) | 4.6296e-05 prot_Q6P1M0 [extracellular] + pmet_HMR_1066 [cytosol] => 7,8-epoxy-(4Z,10Z)-hexadecadienoic acid [cytosol] + acetyl-CoA [cytosol] + AMP [cytosol] + 2 H+ [cytosol] + H2O2 [cytosol] + NADH [cytosol] + PPi [cytosol] | several | - | SLC27A4 | -
HMR_1066No20: (No20) | 1.8769e-05 prot_P42765 [extracellular] + pmet_HMR_1066 [cytosol] => 7,8-epoxy-(4Z,10Z)-hexadecadienoic acid [cytosol] + acetyl-CoA [cytosol] + AMP [cytosol] + 2 H+ [cytosol] + H2O2 [cytosol] + NADH [cytosol] + PPi [cytosol] | several | - | ACAA2 | -
HMR_1066No21: (No21) | 4.6296e-05 prot_Q4G176 [extracellular] + pmet_HMR_1066 [cytosol] => 7,8-epoxy-(4Z,10Z)-hexadecadienoic acid [cytosol] + acetyl-CoA [cytosol] + AMP [cytosol] + 2 H+ [cytosol] + H2O2 [cytosol] + NADH [cytosol] + PPi [cytosol] | several | - | ACSF3 | -
HMR_1066No22: (No22) | 8.4175e-07 prot_Q8N9L9 [extracellular] + pmet_HMR_1066 [cytosol] => 7,8-epoxy-(4Z,10Z)-hexadecadienoic acid [cytosol] + acetyl-CoA [cytosol] + AMP [cytosol] + 2 H+ [cytosol] + H2O2 [cytosol] + NADH [cytosol] + PPi [cytosol] | several | - | ACOT4 | -
HMR_1066No23: (No23) | 8.4175e-07 prot_Q86TX2 [extracellular] + pmet_HMR_1066 [cytosol] => 7,8-epoxy-(4Z,10Z)-hexadecadienoic acid [cytosol] + acetyl-CoA [cytosol] + AMP [cytosol] + 2 H+ [cytosol] + H2O2 [cytosol] + NADH [cytosol] + PPi [cytosol] | several | - | ACOT1 | -
HMR_1066No24: (No24) | 4.5612e-06 prot_Q9UHK6 [extracellular] + pmet_HMR_1066 [cytosol] => 7,8-epoxy-(4Z,10Z)-hexadecadienoic acid [cytosol] + acetyl-CoA [cytosol] + AMP [cytosol] + 2 H+ [cytosol] + H2O2 [cytosol] + NADH [cytosol] + PPi [cytosol] | several | - | AMACR | -
HMR_1065No2: (No2) | 1.5288e-07 prot_Q99714 [extracellular] + pmet_HMR_1065 [cytosol] => 9,10-epoxy-(6Z,12Z)-octadecadienoic acid [cytosol] + acetyl-CoA [cytosol] + AMP [cytosol] + H2O2 [cytosol] + NADH [cytosol] + PPi [cytosol] | several | - | HSD17B10 | -
HMR_1065No3: (No3) | 2.3837e-06 prot_P40939 [extracellular] + pmet_HMR_1065 [cytosol] => 9,10-epoxy-(6Z,12Z)-octadecadienoic acid [cytosol] + acetyl-CoA [cytosol] + AMP [cytosol] + H2O2 [cytosol] + NADH [cytosol] + PPi [cytosol] | several | - | HADHA | -
HMR_1065No4: (No4) | 12.8601 prot_O15254 [extracellular] + pmet_HMR_1065 [cytosol] => 9,10-epoxy-(6Z,12Z)-octadecadienoic acid [cytosol] + acetyl-CoA [cytosol] + AMP [cytosol] + H2O2 [cytosol] + NADH [cytosol] + PPi [cytosol] | several | - | ACOX3 | -
HMR_1065No5: (No5) | 8.4175e-07 prot_O00154 [extracellular] + pmet_HMR_1065 [cytosol] => 9,10-epoxy-(6Z,12Z)-octadecadienoic acid [cytosol] + acetyl-CoA [cytosol] + AMP [cytosol] + H2O2 [cytosol] + NADH [cytosol] + PPi [cytosol] | several | - | ACOT7 | -
HMR_1065No6: (No6) | pmet_HMR_1065 [cytosol] + 1.5964e-07 prot_O14734 [extracellular] => 9,10-epoxy-(6Z,12Z)-octadecadienoic acid [cytosol] + acetyl-CoA [cytosol] + AMP [cytosol] + H2O2 [cytosol] + NADH [cytosol] + PPi [cytosol] | several | - | ACOT8 | -
HMR_1065No7: (No7) | 8.4175e-07 prot_P49753 [extracellular] + pmet_HMR_1065 [cytosol] => 9,10-epoxy-(6Z,12Z)-octadecadienoic acid [cytosol] + acetyl-CoA [cytosol] + AMP [cytosol] + H2O2 [cytosol] + NADH [cytosol] + PPi [cytosol] | several | - | ACOT2 | -
HMR_1065No8: (No8) | 4.9017e-08 prot_P30084 [extracellular] + pmet_HMR_1065 [cytosol] => 9,10-epoxy-(6Z,12Z)-octadecadienoic acid [cytosol] + acetyl-CoA [cytosol] + AMP [cytosol] + H2O2 [cytosol] + NADH [cytosol] + PPi [cytosol] | several | - | ECHS1 | -
HMR_1065No9: (No9) | pmet_HMR_1065 [cytosol] + 4.6296e-05 prot_Q6PCB7 [extracellular] => 9,10-epoxy-(6Z,12Z)-octadecadienoic acid [cytosol] + acetyl-CoA [cytosol] + AMP [cytosol] + H2O2 [cytosol] + NADH [cytosol] + PPi [cytosol] | several | - | SLC27A1 | -
HMR_1065No10: (No10) | 1.4172e-06 prot_P51659 [extracellular] + pmet_HMR_1065 [cytosol] => 9,10-epoxy-(6Z,12Z)-octadecadienoic acid [cytosol] + acetyl-CoA [cytosol] + AMP [cytosol] + H2O2 [cytosol] + NADH [cytosol] + PPi [cytosol] | several | - | HSD17B4 | -
HMR_1065No11: (No11) | 8.4175e-07 prot_Q14032 [extracellular] + pmet_HMR_1065 [cytosol] => 9,10-epoxy-(6Z,12Z)-octadecadienoic acid [cytosol] + acetyl-CoA [cytosol] + AMP [cytosol] + H2O2 [cytosol] + NADH [cytosol] + PPi [cytosol] | several | - | BAAT | -
HMR_1065No12: (No12) | 1.8769e-05 prot_P55084 [extracellular] + pmet_HMR_1065 [cytosol] => 9,10-epoxy-(6Z,12Z)-octadecadienoic acid [cytosol] + acetyl-CoA [cytosol] + AMP [cytosol] + H2O2 [cytosol] + NADH [cytosol] + PPi [cytosol] | several | - | HADHB | -
HMR_1065No13: (No13) | 1.5288e-07 prot_Q16836 [extracellular] + pmet_HMR_1065 [cytosol] => 9,10-epoxy-(6Z,12Z)-octadecadienoic acid [cytosol] + acetyl-CoA [cytosol] + AMP [cytosol] + H2O2 [cytosol] + NADH [cytosol] + PPi [cytosol] | several | - | HADH | -
HMR_1065No14: (No14) | 0.0095785 prot_O14975 [extracellular] + pmet_HMR_1065 [cytosol] => 9,10-epoxy-(6Z,12Z)-octadecadienoic acid [cytosol] + acetyl-CoA [cytosol] + AMP [cytosol] + H2O2 [cytosol] + NADH [cytosol] + PPi [cytosol] | several | - | SLC27A2 | -
HMR_1065No15: (No15) | pmet_HMR_1065 [cytosol] + 4.6296e-05 prot_Q5K4L6 [extracellular] => 9,10-epoxy-(6Z,12Z)-octadecadienoic acid [cytosol] + acetyl-CoA [cytosol] + AMP [cytosol] + H2O2 [cytosol] + NADH [cytosol] + PPi [cytosol] | several | - | SLC27A3 | -
HMR_1065No16: (No16) | pmet_HMR_1065 [cytosol] + 4.6296e-05 prot_Q4L235 [extracellular] => 9,10-epoxy-(6Z,12Z)-octadecadienoic acid [cytosol] + acetyl-CoA [cytosol] + AMP [cytosol] + H2O2 [cytosol] + NADH [cytosol] + PPi [cytosol] | several | - | AASDH | -
HMR_1065No17: (No17) | 12.8601 prot_Q15067 [extracellular] + pmet_HMR_1065 [cytosol] => 9,10-epoxy-(6Z,12Z)-octadecadienoic acid [cytosol] + acetyl-CoA [cytosol] + AMP [cytosol] + H2O2 [cytosol] + NADH [cytosol] + PPi [cytosol] | several | - | ACOX1 | -
HMR_1065No18: (No18) | pmet_HMR_1065 [cytosol] + 4.6296e-05 prot_Q96CM8 [extracellular] => 9,10-epoxy-(6Z,12Z)-octadecadienoic acid [cytosol] + acetyl-CoA [cytosol] + AMP [cytosol] + H2O2 [cytosol] + NADH [cytosol] + PPi [cytosol] | several | - | ACSF2 | -
HMR_1065No19: (No19) | pmet_HMR_1065 [cytosol] + 4.6296e-05 prot_Q6P1M0 [extracellular] => 9,10-epoxy-(6Z,12Z)-octadecadienoic acid [cytosol] + acetyl-CoA [cytosol] + AMP [cytosol] + H2O2 [cytosol] + NADH [cytosol] + PPi [cytosol] | several | - | SLC27A4 | -
HMR_1065No20: (No20) | 1.8769e-05 prot_P42765 [extracellular] + pmet_HMR_1065 [cytosol] => 9,10-epoxy-(6Z,12Z)-octadecadienoic acid [cytosol] + acetyl-CoA [cytosol] + AMP [cytosol] + H2O2 [cytosol] + NADH [cytosol] + PPi [cytosol] | several | - | ACAA2 | -
HMR_1065No21: (No21) | pmet_HMR_1065 [cytosol] + 4.6296e-05 prot_Q4G176 [extracellular] => 9,10-epoxy-(6Z,12Z)-octadecadienoic acid [cytosol] + acetyl-CoA [cytosol] + AMP [cytosol] + H2O2 [cytosol] + NADH [cytosol] + PPi [cytosol] | several | - | ACSF3 | -
HMR_1065No22: (No22) | 8.4175e-07 prot_Q8N9L9 [extracellular] + pmet_HMR_1065 [cytosol] => 9,10-epoxy-(6Z,12Z)-octadecadienoic acid [cytosol] + acetyl-CoA [cytosol] + AMP [cytosol] + H2O2 [cytosol] + NADH [cytosol] + PPi [cytosol] | several | - | ACOT4 | -
HMR_1065No23: (No23) | 8.4175e-07 prot_Q86TX2 [extracellular] + pmet_HMR_1065 [cytosol] => 9,10-epoxy-(6Z,12Z)-octadecadienoic acid [cytosol] + acetyl-CoA [cytosol] + AMP [cytosol] + H2O2 [cytosol] + NADH [cytosol] + PPi [cytosol] | several | - | ACOT1 | -
HMR_1065No24: (No24) | pmet_HMR_1065 [cytosol] + 4.5612e-06 prot_Q9UHK6 [extracellular] => 9,10-epoxy-(6Z,12Z)-octadecadienoic acid [cytosol] + acetyl-CoA [cytosol] + AMP [cytosol] + H2O2 [cytosol] + NADH [cytosol] + PPi [cytosol] | several | - | AMACR | -
HMR_0950No2: (No2) | 2.1786e-05 prot_P10635 [extracellular] + pmet_HMR_0950 [cytosol] => 11,12-EET [cytosol] + H2O [cytosol] + NADP+ [cytosol] | several | - | CYP2D6 | -
HMR_0950No3: (No3) | 2.1786e-05 prot_P20815 [extracellular] + pmet_HMR_0950 [cytosol] => 11,12-EET [cytosol] + H2O [cytosol] + NADP+ [cytosol] | several | - | CYP3A5 | -
HMR_0950No4: (No4) | 2.1786e-05 prot_P33260 [extracellular] + pmet_HMR_0950 [cytosol] => 11,12-EET [cytosol] + H2O [cytosol] + NADP+ [cytosol] | several | - | CYP2C18 | -
HMR_0950No5: (No5) | 1.177e-05 prot_P05181 [extracellular] + pmet_HMR_0950 [cytosol] => 11,12-EET [cytosol] + H2O [cytosol] + NADP+ [cytosol] | several | - | CYP2E1 | -
HMR_0950No6: (No6) | 2.1786e-05 prot_P51589 [extracellular] + pmet_HMR_0950 [cytosol] => 11,12-EET [cytosol] + H2O [cytosol] + NADP+ [cytosol] | several | - | CYP2J2 | -
HMR_0950No7: (No7) | 5.3163e-06 prot_P11511 [extracellular] + pmet_HMR_0950 [cytosol] => 11,12-EET [cytosol] + H2O [cytosol] + NADP+ [cytosol] | several | - | CYP19A1 | -